Nitrotoluene degradation in Desulfovibrio aespoeensis (strain ATCC 700646 / DSM 10631 / Aspo-2)
Subsystem of Path2Models BMID000000141226, a genome-scale metabolic model of Desulfovibrio aespoeensis (strain ATCC 700646 / DSM 10631 / Aspo-2). It holds 2 reactions and 6 genes.
The model assigns no subsystems; reactions are grouped by the KEGG pathway of their KEGG reaction, so a group may be only a fragment of its pathway. Arrows are two-way because the pipeline did not curate directions.

1. R08035 (MNXR17779_i), EC 1.8.99.3
   2,4,6-triaminotoluene <=> 2,4-Diamino-6-hydroxylaminotoluene  (intracellular)
   Genes: Daes_2984 or Daes_2985

2. R08034 (MNXR17778_i), EC 1.12.7.2, 1.12.99.6, 1.2.7.1, 1.2.7.4, 1.2.99.2, 2.1.1.245
   2,4-Diamino-6-nitrotoluene <=> 2,4-Diamino-6-hydroxylaminotoluene  (intracellular)
   Genes: Daes_0529 or Daes_3248 or Daes_2582 or Daes_2583

Genes: Daes_2984, Daes_2985, Daes_0529, Daes_3248, Daes_2582, Daes_2583